D-Arginine and D-ornithine metabolism in an organism or community that the file does not name
Subsystem of S65_minglc_871_04-11-2021 (andreas-wagner-uzh/community-assembly-2022), a genome-scale metabolic model of an organism or community that the file does not name. It holds 4 reactions.
The model file names no subsystems; reactions are grouped by the subsystem or pathway that their identifiers have in BiGG, VMH, KEGG or MetaCyc, so a group may be only a fragment of its pathway.

- H2O + D-Arginine => urea + D-Ornithine in the cytosol. D-Arginine amidinohydrolase, no gene assigned.
- Ornithine <=> D-Ornithine in the cytosol. L-Ornithine racemase, no gene assigned.
- D-Ornithine <=> 2,4-Diaminopentanoate in the cytosol. D-Ornithine 4,5-aminomutase, no gene assigned.
- H2O + NADP + 2,4-Diaminopentanoate <=> NADPH + NH3 + H+ + 2-Amino-4-oxopentanoate in the cytosol. D-threo-2,4-diaminopentanoate:NADP+ oxidoreductase(phosphorylating), no gene assigned.